Organism: Mus musculus
Category: Metabolic
Propagated by homology from PW019318

Description:
A triglyceride (TG, triacylglycerol, TAG, or triacylglyceride) is an ester derived from glycerol and three fatty acids. Triglycerides are the main constituents of body fat in humans and other animals, as well as vegetable fat. They are also present in the blood to enable the bidirectional transference of adipose fat and blood glucose from the liver, and are a major component of human skin oils. (Wikipedia) De novo biosynthesis of triglycerides is also known as the phosphatidic acid pathway, and it is mainly associated with the liver and adipose tissue. All membrane-localized enzymes are coloured dark green in the image. First, dihydroxyacetone phosphate (or glycerone phosphate) from glycolysis is used by the cytosolic enzyme glycerol-3-phosphate dehydrogenase [NAD(+)] to synthesize sn-glycerol 3-phosphate. Second, the mitochondrial outer membrane enzyme glycerol-3-phosphate acyltransferase esterifies an acyl-group to the sn-1 position of sn-glycerol 3-phosphate to form 1-acyl-sn-glycerol 3-phosphate (lysophosphatidic acid or LPA). The next three steps are localized to the endoplasmic reticulum membrane. The enzyme 1-acyl-sn-glycerol-3-phosphate acyltransferase converts LPA into phosphatidic acid (1,2-diacyl-sn-glycerol 3-phosphate) by esterifying an acyl-group to the sn-2 position of the glycerol backbone. Next, magnesium-dependent phosphatidate phosphatase catalyzes the conversion of phosphatidic acid into diacylglycerol. Last, the enzyme diacylglycerol O-acyltransferase synthesizes triacylglycerol from diacylglycerol and a fatty acyl-CoA.

Reactions among these elements:
1. Dihydroxyacetone phosphate + NADH => Glycerol 3-phosphate + NAD; catalyst: Glycerol-3-phosphate dehydrogenase [NAD(+)], cytoplasmic (Gpd1)
2. Stearoyl-CoA + Glycerol 3-phosphate => Coenzyme A + LysoPA(18:0/0:0); catalyst: Glycerol-3-phosphate acyltransferase (Gpam), glycerol-3-phosphate acyltransferase
3. LysoPA(18:0/0:0) + cis-Vaccenoyl-CoA => Coenzyme A + PA(18:0/18:1(11Z)); catalyst: 1-Acyl-sn-glycerol-3-phosphate acyltransferase (Agpat2)
4. PA(18:0/18:1(11Z)) + Water => DG(18:0/18:1(11Z)/0:0) + Phosphate; catalyst: Phosphatidate phosphatase (Lpin1)
5. DG(18:0/18:1(11Z)/0:0) + Stearoyl-CoA => TG(18:0/18:1(11Z)/18:0) + Coenzyme A; catalyst: Diacylglycerol O-acyltransferase

Proteins:
Glycerol-3-phosphate dehydrogenase [NAD(+)], cytoplasmic (Gpd1, P13707)

Metabolites:
cis-Vaccenoyl-CoA; Coenzyme A; DG(18:0/18:1(11Z)/0:0); Dihydroxyacetone phosphate; Glycerol 3-phosphate; Hydrogen Ion; LysoPA(18:0/0:0); NAD; NADH; PA(18:0/18:1(11Z)); Phosphate; Stearoyl-CoA; TG(18:0/18:1(11Z)/18:0); Water

Pathway: De Novo Triacylglycerol Biosynthesis TG(18:0/18:1(11Z)/18:0) (PW134820)